MetaCyc:glyoxylate cycle in Arabidopsis thaliana
Subsystem of Model Exported from COBRA Toolbox (emilpaulitz/PCM), a genome-scale metabolic model of Arabidopsis thaliana. It holds 3 reactions and 6 genes.

- NAD+ + Malate <=> NADH + Oxaloacetate + H+, proton in the chloroplast. (S)-malate:NAD+ oxidoreductase (EC 1.1.1.37), encoded by Lj0g3v0169339.1 or Lj4g3v1635340.1.
- H2O, water + [FA0705] CoA 2:0 [Acetyl coenzyme A] + Oxaloacetate => CoA + H+, proton + Citrate in the chloroplast. acetyl-CoA:oxaloacetate C-acetyltransferase (thioester-hydrolysing) (EC 2.3.3.1, 2.3.3.3, 2.3.3.5, 2.3.3.16), no gene assigned.
- Citrate <=> H2O, water + cis-Aconitate in the chloroplast. citrate hydro-lyase (cis-aconitate-forming) (EC 4.2.1.3), encoded by Lj0g3v0329499.2 or Lj0g3v0329499.4 or Lj3g3v2905120.2 or Lj3g3v2905120.3.